Pathway: Biosynthesis of amino acids - Bacillus cereus B4264
KEGG pathway bcb01230
Organism: Bacillus cereus B4264 (Prokaryotes > Bacteria > Bacilli > Bacillus)
Genes are placed on KEGG's reference pathway by orthology. The organism may not use every step.
Class: Pathway map

This map presents a modular architecture of the biosynthesis pathways of twenty amino acids, which may be viewed as consisting of the core part and its extensions. The core part is the KEGG module for conversion of three-carbon compounds from glyceraldehyde-3P to pyruvate, together with the pathways around serine and glycine. This KEGG module is the most conserved one in the KEGG MODULE database and is found in almost all the completely sequenced genomes. The extensions are the pathways containing the reaction modules RM001, RM033, RM032, and RM002 for biosynthesis of branched-chain amino acids (left) and basic amino acids (bottom), and the pathways for biosynthesis of histidine and aromatic amino acids (top right). It is interesting to note that the so-called essential amino acids that cannot be synthesized in human and other organisms generally appear in these extensions. Furthermore, the bottom extension of basic amino acids appears to be most divergent containing multiple pathways for lysine biosynthesis and multiple gene sets for arginine biosynthesis.

[Valine/isoleucine biosynthesis, pyruvate => valine / 2-oxobutanoate => isoleucine (module M00019, complete in this genome)]
(1) Pyruvate => (S)-2-Acetolactate. (S)-2-Acetolactate + CO2 <=> 2 Pyruvate (R00226, EC 2.2.1.6). Catalysed by acetolactate synthase I/II/III large subunit: alsS (BCB4264_A0920), ilvB (BCB4264_A1450), ilvB2 (BCB4264_A1851); acetolactate synthase I/III small subunit: ilvN (BCB4264_A1451), BCB4264_A1852.
(2) (S)-2-Acetolactate <=> 3-Hydroxy-3-methyl-2-oxobutanoic acid (R05071, EC 1.1.1.86). Catalysed by ketol-acid reductoisomerase: ilvC1 (BCB4264_A1452), ilvC2 (BCB4264_A1853).
(3) 3-Hydroxy-3-methyl-2-oxobutanoic acid => (R)-2,3-Dihydroxy-3-methylbutanoate. (R)-2,3-Dihydroxy-3-methylbutanoate + NADP+ <=> 3-Hydroxy-3-methyl-2-oxobutanoic acid + NADPH + H+ (R04440, EC 1.1.1.86). Catalysed by ketol-acid reductoisomerase: ilvC1, ilvC2.
Alternative to steps 2-3: (S)-2-Acetolactate => (R)-2,3-Dihydroxy-3-methylbutanoate. (R)-2,3-Dihydroxy-3-methylbutanoate + NADP+ <=> (S)-2-Acetolactate + NADPH + H+ (R04439, EC 1.1.1.86). Catalysed by ketol-acid reductoisomerase: ilvC1, ilvC2.
(4) (R)-2,3-Dihydroxy-3-methylbutanoate => 3-Methyl-2-oxobutanoic acid. (R)-2,3-Dihydroxy-3-methylbutanoate <=> 3-Methyl-2-oxobutanoic acid + H2O (R04441, EC 4.2.1.9). Catalysed by dihydroxy-acid dehydratase: ilvD (BCB4264_A1854).
(5) 3-Methyl-2-oxobutanoic acid <=> L-Valine. L-Valine + 2-Oxoglutarate <=> 3-Methyl-2-oxobutanoic acid + L-Glutamate (R01214, EC 2.6.1.42). Catalysed by branched-chain amino acid aminotransferase: ilvE1 (BCB4264_A1449), ilvE2 (BCB4264_A1850).
(6) New starting compound: 2-Oxobutanoate => (S)-2-Aceto-2-hydroxybutanoate. Pyruvate + 2-Oxobutanoate <=> (S)-2-Aceto-2-hydroxybutanoate + CO2 (R08648, EC 2.2.1.6). Catalysed by acetolactate synthase I/II/III large subunit: alsS, ilvB, ilvB2; acetolactate synthase I/III small subunit: ilvN, BCB4264_A1852.
(7) (S)-2-Aceto-2-hydroxybutanoate <=> (R)-3-Hydroxy-3-methyl-2-oxopentanoate (R05069, EC 1.1.1.86). Catalysed by ketol-acid reductoisomerase: ilvC1, ilvC2.
(8) (R)-3-Hydroxy-3-methyl-2-oxopentanoate => (R)-2,3-Dihydroxy-3-methylpentanoate. (R)-2,3-Dihydroxy-3-methylpentanoate + NADP+ <=> (R)-3-Hydroxy-3-methyl-2-oxopentanoate + NADPH + H+ (R05068, EC 1.1.1.86). Catalysed by ketol-acid reductoisomerase: ilvC1, ilvC2.
(9) (R)-2,3-Dihydroxy-3-methylpentanoate => (S)-3-Methyl-2-oxopentanoic acid. (R)-2,3-Dihydroxy-3-methylpentanoate <=> (S)-3-Methyl-2-oxopentanoic acid + H2O (R05070, EC 4.2.1.9). Catalysed by dihydroxy-acid dehydratase: ilvD.
(10) (S)-3-Methyl-2-oxopentanoic acid <=> L-Isoleucine. L-Isoleucine + 2-Oxoglutarate <=> (S)-3-Methyl-2-oxopentanoic acid + L-Glutamate (R02199, EC 2.6.1.42). Catalysed by branched-chain amino acid aminotransferase: ilvE1, ilvE2.

[Lysine biosynthesis, acetyl-DAP pathway, aspartate => lysine (module M00525, complete in this genome)]
(1) L-Aspartate => 4-Phospho-L-aspartate. ATP + L-Aspartate <=> ADP + 4-Phospho-L-aspartate (R00480, EC 2.7.2.4). Catalysed by aspartate kinase: dapG1 (BCB4264_A1821), dapG2 (BCB4264_A3898).
(2) 4-Phospho-L-aspartate => L-Aspartate 4-semialdehyde. L-Aspartate 4-semialdehyde + Orthophosphate + NADP+ <=> 4-Phospho-L-aspartate + NADPH + H+ (R02291, EC 1.2.1.11). Catalysed by aspartate-semialdehyde dehydrogenase: asd (BCB4264_A2392), asd2 (BCB4264_A3899).
(3) L-Aspartate 4-semialdehyde => (2S,4S)-4-Hydroxy-2,3,4,5-tetrahydrodipicolinate. L-Aspartate 4-semialdehyde + Pyruvate <=> (2S,4S)-4-Hydroxy-2,3,4,5-tetrahydrodipicolinate + H2O (R10147, EC 4.3.3.7). Catalysed by 4-hydroxy-tetrahydrodipicolinate synthase: dapA1 (BCB4264_A2844), dapA2 (BCB4264_A3897).
(4) (2S,4S)-4-Hydroxy-2,3,4,5-tetrahydrodipicolinate => 2,3,4,5-Tetrahydrodipicolinate. 2,3,4,5-Tetrahydrodipicolinate + NAD+ + H2O <=> (2S,4S)-4-Hydroxy-2,3,4,5-tetrahydrodipicolinate + NADH + H+ (R04198, EC 1.17.1.8). Catalysed by 4-hydroxy-tetrahydrodipicolinate reductase: dapB (BCB4264_A1588). Alternatively: 2,3,4,5-Tetrahydrodipicolinate + NADP+ + H2O <=> (2S,4S)-4-Hydroxy-2,3,4,5-tetrahydrodipicolinate + NADPH + H+ (R04199, EC 1.17.1.8). Catalysed by 4-hydroxy-tetrahydrodipicolinate reductase: dapB.
(5) 2,3,4,5-Tetrahydrodipicolinate => N-Acetyl-L-2-amino-6-oxopimelate. 2,3,4,5-Tetrahydrodipicolinate + Acetyl-CoA + H2O <=> N-Acetyl-L-2-amino-6-oxopimelate + CoA (R04364, EC 2.3.1.89). Catalysed by tetrahydrodipicolinate N-acetyltransferase: BCB4264_A4084.
(6) N-Acetyl-L-2-amino-6-oxopimelate => N6-Acetyl-LL-2,6-diaminoheptanedioate. N6-Acetyl-LL-2,6-diaminoheptanedioate + 2-Oxoglutarate <=> N-Acetyl-L-2-amino-6-oxopimelate + L-Glutamate (R04467, EC 2.6.1.-). Catalysed by aminotransferase: BCB4264_A4115.
(7) N6-Acetyl-LL-2,6-diaminoheptanedioate => LL-2,6-Diaminoheptanedioate. N6-Acetyl-LL-2,6-diaminoheptanedioate + H2O <=> Acetate + LL-2,6-Diaminoheptanedioate (R02733, EC 3.5.1.47). Catalysed by N-acetyldiaminopimelate deacetylase: BCB4264_A4083.
(8) LL-2,6-Diaminoheptanedioate <=> meso-2,6-Diaminoheptanedioate (R02735, EC 5.1.1.7). Catalysed by diaminopimelate epimerase: dapF (BCB4264_A5076).
(9) meso-2,6-Diaminoheptanedioate => L-Lysine. meso-2,6-Diaminoheptanedioate <=> L-Lysine + CO2 (R00451, EC 4.1.1.20). Catalysed by diaminopimelate decarboxylase: lysA (BCB4264_A1473).

[Methionine biosynthesis, aspartate => homoserine => methionine (module M00017, complete in this genome)]
(1) L-Aspartate => 4-Phospho-L-aspartate. Reaction R00480 (dapG1, dapG2), as in step 1 of module M00525.
(2) 4-Phospho-L-aspartate => L-Aspartate 4-semialdehyde. Reaction R02291 (asd, asd2), as in step 2 of module M00525.
(3) L-Aspartate 4-semialdehyde => L-Homoserine. L-Homoserine + NAD+ <=> L-Aspartate 4-semialdehyde + NADH + H+ (R01773, EC 1.1.1.3). Catalysed by homoserine dehydrogenase: hom1 (BCB4264_A1970), BCB4264_A2580, hom2 (BCB4264_A5527). Alternatively: L-Homoserine + NADP+ <=> L-Aspartate 4-semialdehyde + NADPH + H+ (R01775, EC 1.1.1.3). Catalysed by homoserine dehydrogenase: hom1, BCB4264_A2580, hom2.
(4) L-Homoserine => O-Succinyl-L-homoserine. Succinyl-CoA + L-Homoserine <=> CoA + O-Succinyl-L-homoserine (R01777, EC 2.3.1.46). Catalysed by homoserine O-acetyltransferase/O-succinyltransferase: BCB4264_A4843; homoserine O-succinyltransferase/O-acetyltransferase: metA (BCB4264_A5528).
(5) O-Succinyl-L-homoserine => L-Cystathionine. O-Succinyl-L-homoserine + L-Cysteine <=> L-Cystathionine + Succinate (R03260, EC 2.5.1.48). Catalysed by cystathionine gamma-synthase: metI (BCB4264_A4370).
(6) From the product of step 3: L-Homoserine => O-Phospho-L-homoserine. ATP + L-Homoserine <=> ADP + O-Phospho-L-homoserine (R01771, EC 2.7.1.39). Catalysed by homoserine kinase: thrB (BCB4264_A1972).
(7) O-Phospho-L-homoserine => L-Cystathionine. Reaction R13363. No gene is listed for this step.
(8) L-Cystathionine => L-Homocysteine. L-Cystathionine + H2O <=> L-Homocysteine + Ammonia + Pyruvate (R01286, EC 4.4.1.13). Catalysed by cysteine-S-conjugate beta-lyase: BCB4264_A4371; cysteine-S-conjugate beta-lyase: BCB4264_A5038.
(9) L-Homocysteine => L-Methionine. 5-Methyltetrahydrofolate + L-Homocysteine <=> Tetrahydrofolate + L-Methionine (R00946, EC 2.1.1.13). Catalysed by 5-methyltetrahydrofolate--homocysteine methyltransferase: metH (BCB4264_A4366); methionine synthase / methylenetetrahydrofolate reductase (NADH): BCB4264_A4367. Alternatively: 5-Methyltetrahydropteroyltri-L-glutamate + L-Homocysteine <=> Tetrahydropteroyltri-L-glutamate + L-Methionine (R04405, EC 2.1.1.14). Catalysed by 5-methyltetrahydropteroyltriglutamate--homocysteine methyltransferase: metE (BCB4264_A4108).

[Histidine biosynthesis, PRPP => histidine (module M00026, complete in this genome)]
(1) 5-Phospho-alpha-D-ribose 1-diphosphate => 1-(5-Phospho-D-ribosyl)-ATP. 1-(5-Phospho-D-ribosyl)-ATP + Diphosphate <=> ATP + 5-Phospho-alpha-D-ribose 1-diphosphate (R01071, EC 2.4.2.17). Catalysed by ATP phosphoribosyltransferase: hisG (BCB4264_A1458); ATP phosphoribosyltransferase regulatory subunit: hisZ (BCB4264_A1457).
(2) 1-(5-Phospho-D-ribosyl)-ATP => Phosphoribosyl-AMP. 1-(5-Phospho-D-ribosyl)-ATP + H2O <=> Phosphoribosyl-AMP + Diphosphate (R04035, EC 3.6.1.31). Catalysed by phosphoribosyl-ATP pyrophosphohydrolase: hisI (BCB4264_A1465).
(3) Phosphoribosyl-AMP => 5-(5-Phospho-D-ribosylaminoformimino)-1-(5-phosphoribosyl)-imidazole-4-carboxamide. Phosphoribosyl-AMP + H2O <=> 5-(5-Phospho-D-ribosylaminoformimino)-1-(5-phosphoribosyl)-imidazole-4-carboxamide (R04037, EC 3.5.4.19). Catalysed by phosphoribosyl-AMP cyclohydrolase: hisE (BCB4264_A1464).
(4) 5-(5-Phospho-D-ribosylaminoformimino)-1-(5-phosphoribosyl)-imidazole-4-carboxamide <=> N-(5'-Phospho-D-1'-ribulosylformimino)-5-amino-1-(5''-phospho-D-ribosyl)-4-imidazolecarboxamide (R04640, EC 5.3.1.16). Catalysed by phosphoribosylformimino-5-aminoimidazole carboxamide ribotide isomerase: hisA (BCB4264_A1462).
(5) N-(5'-Phospho-D-1'-ribulosylformimino)-5-amino-1-(5''-phospho-D-ribosyl)-4-imidazolecarboxamide => D-erythro-1-(Imidazol-4-yl)glycerol 3-phosphate. N-(5'-Phospho-D-1'-ribulosylformimino)-5-amino-1-(5''-phospho-D-ribosyl)-4-imidazolecarboxamide + L-Glutamine <=> D-erythro-1-(Imidazol-4-yl)glycerol 3-phosphate + 1-(5'-Phosphoribosyl)-5-amino-4-imidazolecarboxamide + L-Glutamate (R04558, EC 4.3.2.10). Catalysed by imidazole glycerol-phosphate synthase subunit HisF: hisF (BCB4264_A1463); imidazole glycerol-phosphate synthase subunit HisH: hisH (BCB4264_A1461).
(6) D-erythro-1-(Imidazol-4-yl)glycerol 3-phosphate => 3-(Imidazol-4-yl)-2-oxopropyl phosphate. D-erythro-1-(Imidazol-4-yl)glycerol 3-phosphate <=> 3-(Imidazol-4-yl)-2-oxopropyl phosphate + H2O (R03457, EC 4.2.1.19). Catalysed by imidazoleglycerol-phosphate dehydratase: hisB (BCB4264_A1460).
(7) 3-(Imidazol-4-yl)-2-oxopropyl phosphate => L-Histidinol phosphate. L-Histidinol phosphate + 2-Oxoglutarate <=> 3-(Imidazol-4-yl)-2-oxopropyl phosphate + L-Glutamate (R03243, EC 2.6.1.9). Catalysed by histidinol-phosphate aminotransferase: hisC1 (BCB4264_A1574), hisC2 (BCB4264_A2958).
(8) L-Histidinol phosphate => L-Histidinol. L-Histidinol phosphate + H2O <=> L-Histidinol + Orthophosphate (R03013, EC 3.1.3.15). Catalysed by histidinol-phosphatase (PHP family): BCB4264_A1466.
(9) L-Histidinol => L-Histidinal. L-Histidinol + NAD+ <=> L-Histidinal + NADH + H+ (R03012, EC 1.1.1.23). Catalysed by histidinol dehydrogenase: hisD (BCB4264_A1459).
(10) L-Histidinal => L-Histidine. L-Histidinal + H2O + NAD+ <=> L-Histidine + NADH + H+ (R01163, EC 1.1.1.23). Catalysed by histidinol dehydrogenase: hisD.

[Shikimate pathway, phosphoenolpyruvate + erythrose-4P => chorismate (module M00022, complete in this genome)]
(1) Phosphoenolpyruvate + D-Erythrose 4-phosphate => 2-Dehydro-3-deoxy-D-arabino-heptonate 7-phosphate. Phosphoenolpyruvate + D-Erythrose 4-phosphate + H2O <=> 2-Dehydro-3-deoxy-D-arabino-heptonate 7-phosphate + Orthophosphate (R01826, EC 2.5.1.54). Catalysed by 3-deoxy-7-phosphoheptulonate synthase / chorismate mutase: BCB4264_A2960, aroF (BCB4264_A4791).
(2) 2-Dehydro-3-deoxy-D-arabino-heptonate 7-phosphate => 3-Dehydroquinate. 2-Dehydro-3-deoxy-D-arabino-heptonate 7-phosphate <=> 3-Dehydroquinate + Orthophosphate (R03083, EC 4.2.3.4). Catalysed by 3-dehydroquinate synthase: aroB (BCB4264_A1573).
(3) 3-Dehydroquinate => 3-Dehydroshikimate. 3-Dehydroquinate <=> 3-Dehydroshikimate + H2O (R03084, EC 4.2.1.10). Catalysed by 3-dehydroquinate dehydratase II: aroQ (BCB4264_A4309).
(4) 3-Dehydroshikimate => Shikimate. Shikimate + NADP+ <=> 3-Dehydroshikimate + NADPH + H+ (R02413, EC 1.1.1.25). Catalysed by shikimate dehydrogenase: aroE (BCB4264_A4454).
(5) Shikimate => Shikimate 3-phosphate. ATP + Shikimate <=> ADP + Shikimate 3-phosphate (R02412, EC 2.7.1.71). Catalysed by shikimate kinase: aroK (BCB4264_A4347).
(6) Shikimate 3-phosphate => 5-O-(1-Carboxyvinyl)-3-phosphoshikimate. Phosphoenolpyruvate + Shikimate 3-phosphate <=> Orthophosphate + 5-O-(1-Carboxyvinyl)-3-phosphoshikimate (R03460, EC 2.5.1.19). Catalysed by 3-phosphoshikimate 1-carboxyvinyltransferase: aroA (BCB4264_A2956).
(7) 5-O-(1-Carboxyvinyl)-3-phosphoshikimate => Chorismate. 5-O-(1-Carboxyvinyl)-3-phosphoshikimate <=> Chorismate + Orthophosphate (R01714, EC 4.2.3.5). Catalysed by chorismate synthase: aroC1 (BCB4264_A1572), aroC2 (BCB4264_A2959).

[Glycolysis, core module involving three-carbon compounds (module M00002, complete in this genome)]
(1) Glycerone phosphate <=> D-Glyceraldehyde 3-phosphate. D-Glyceraldehyde 3-phosphate <=> Glycerone phosphate (R01015, EC 5.3.1.1). Catalysed by triosephosphate isomerase (TIM): tpi (BCB4264_A5251).
(2) D-Glyceraldehyde 3-phosphate <=> 3-Phospho-D-glyceroyl phosphate. D-Glyceraldehyde 3-phosphate + Orthophosphate + NAD+ <=> 3-Phospho-D-glyceroyl phosphate + NADH + H+ (R01061, EC 1.2.1.12, 1.2.1.59). Catalysed by glyceraldehyde 3-phosphate dehydrogenase (phosphorylating): gap2 (BCB4264_A5253); glyceraldehyde-3-phosphate dehydrogenase (NAD(P)+) (phosphorylating): gap1 (BCB4264_A4693). Alternatively: D-Glyceraldehyde 3-phosphate + Orthophosphate + NADP+ <=> 3-Phospho-D-glyceroyl phosphate + NADPH + H+ (R01063, EC 1.2.1.59). Catalysed by glyceraldehyde-3-phosphate dehydrogenase (NAD(P)+) (phosphorylating): gap1.
(3) 3-Phospho-D-glyceroyl phosphate <=> 3-Phospho-D-glycerate. ATP + 3-Phospho-D-glycerate <=> ADP + 3-Phospho-D-glyceroyl phosphate (R01512, EC 2.7.2.3). Catalysed by phosphoglycerate kinase: pgk (BCB4264_A5252).
(4) 3-Phospho-D-glycerate <=> 2-Phospho-D-glycerate. 2-Phospho-D-glycerate <=> 3-Phospho-D-glycerate (R01518, EC 5.4.2.11, 5.4.2.12). Catalysed by 2,3-bisphosphoglycerate-dependent phosphoglycerate mutase: BCB4264_A1761, BCB4264_A2066, gpm (BCB4264_A2442), BCB4264_A3845, BCB4264_A5114; 2,3-bisphosphoglycerate-independent phosphoglycerate mutase: gpmI (BCB4264_A5250).
(5) 2-Phospho-D-glycerate <=> Phosphoenolpyruvate. 2-Phospho-D-glycerate <=> Phosphoenolpyruvate + H2O (R00658, EC 4.2.1.11). Catalysed by enolase 1/2/3: eno (BCB4264_A5249).
(6) Phosphoenolpyruvate => Pyruvate. ATP + Pyruvate <=> ADP + Phosphoenolpyruvate (R00200, EC 2.7.1.40). Catalysed by pyruvate kinase: pykA1 (BCB4264_A3335), pyk (BCB4264_A4708).

[Tryptophan biosynthesis, chorismate => tryptophan (module M00023, complete in this genome)]
(1) Chorismate => Anthranilate. Chorismate + Ammonia <=> Anthranilate + Pyruvate + H2O (R00985, EC 4.1.3.27). Catalysed by anthranilate synthase component I: trpE (BCB4264_A1291); anthranilate synthase component II: BCB4264_A1292. Alternatively: Chorismate + L-Glutamine <=> Anthranilate + Pyruvate + L-Glutamate (R00986, EC 4.1.3.27). Catalysed by anthranilate synthase component I: trpE; anthranilate synthase component II: BCB4264_A1292.
(2) Anthranilate => N-(5-Phospho-D-ribosyl)anthranilate. N-(5-Phospho-D-ribosyl)anthranilate + Diphosphate <=> Anthranilate + 5-Phospho-alpha-D-ribose 1-diphosphate (R01073, EC 2.4.2.18). Catalysed by anthranilate phosphoribosyltransferase: trpD (BCB4264_A1293).
(3) N-(5-Phospho-D-ribosyl)anthranilate <=> 1-(2-Carboxyphenylamino)-1-deoxy-D-ribulose 5-phosphate (R03509, EC 5.3.1.24). Catalysed by phosphoribosylanthranilate isomerase: trpF (BCB4264_A1295).
(4) 1-(2-Carboxyphenylamino)-1-deoxy-D-ribulose 5-phosphate => Indoleglycerol phosphate. 1-(2-Carboxyphenylamino)-1-deoxy-D-ribulose 5-phosphate <=> Indoleglycerol phosphate + CO2 + H2O (R03508, EC 4.1.1.48). Catalysed by indole-3-glycerol phosphate synthase: BCB4264_A1294.
(5) Indoleglycerol phosphate => L-Tryptophan. L-Serine + Indoleglycerol phosphate <=> L-Tryptophan + D-Glyceraldehyde 3-phosphate + H2O (R02722, EC 4.2.1.20). Catalysed by tryptophan synthase alpha chain: trpA (BCB4264_A1297); tryptophan synthase beta chain: trpB (BCB4264_A1296).

[Ornithine biosynthesis, glutamate => ornithine (module M00028, complete in this genome)]
(1) L-Glutamate => N-Acetyl-L-glutamate. Acetyl-CoA + L-Glutamate <=> CoA + N-Acetyl-L-glutamate (R00259, EC 2.3.1.1). Catalysed by amino-acid N-acetyltransferase: BCB4264_A0884; glutamate N-acetyltransferase / amino-acid N-acetyltransferase: argJ (BCB4264_A4241).
(2) N-Acetyl-L-glutamate => N-Acetyl-L-glutamate 5-phosphate. ATP + N-Acetyl-L-glutamate <=> ADP + N-Acetyl-L-glutamate 5-phosphate (R02649, EC 2.7.2.8). Catalysed by acetylglutamate kinase: argB (BCB4264_A4240).
(3) N-Acetyl-L-glutamate 5-phosphate => N-Acetyl-L-glutamate 5-semialdehyde. N-Acetyl-L-glutamate 5-semialdehyde + Orthophosphate + NADP+ <=> N-Acetyl-L-glutamate 5-phosphate + NADPH + H+ (R03443, EC 1.2.1.38). Catalysed by N-acetyl-gamma-glutamyl-phosphate reductase: argC (BCB4264_A4242).
(4) N-Acetyl-L-glutamate 5-semialdehyde => N-Acetylornithine. N-Acetylornithine + 2-Oxoglutarate <=> N-Acetyl-L-glutamate 5-semialdehyde + L-Glutamate (R02283, EC 2.6.1.11). Catalysed by acetylornithine/N-succinyldiaminopimelate aminotransferase: BCB4264_A3025, argD (BCB4264_A4239).
(5) N-Acetylornithine => L-Ornithine. N-Acetylornithine + H2O <=> Acetate + L-Ornithine (R00669, EC 3.5.1.16). Catalysed by acetylornithine deacetylase: BCB4264_A2278. Alternatively: N-Acetylornithine + L-Glutamate <=> L-Ornithine + N-Acetyl-L-glutamate (R02282, EC 2.3.1.35). Catalysed by glutamate N-acetyltransferase / amino-acid N-acetyltransferase: argJ.

[Cysteine biosynthesis, methionine => cysteine (module M00609, complete in this genome)]
(1) L-Methionine => S-Adenosyl-L-methionine. Orthophosphate + Diphosphate + S-Adenosyl-L-methionine <=> ATP + L-Methionine + H2O (R00177, EC 2.5.1.6). Catalysed by S-adenosylmethionine synthetase: metK (BCB4264_A4877).
(2) S-Adenosyl-L-methionine <=> S-Adenosyl-L-homocysteine (R10404, EC 2.1.1.-). Catalysed by putative AdoMet-dependent methyltransferase: BCB4264_A4494.
(3) S-Adenosyl-L-homocysteine => S-Ribosyl-L-homocysteine. S-Adenosyl-L-homocysteine + H2O <=> S-Ribosyl-L-homocysteine + Adenine (R00194, EC 3.2.2.9). Catalysed by adenosylhomocysteine nucleosidase: BCB4264_A2529, BCB4264_A2883, BCB4264_A4493.
(4) S-Ribosyl-L-homocysteine => L-Homocysteine. S-Ribosyl-L-homocysteine <=> (S)-4,5-Dihydroxypentane-2,3-dione + L-Homocysteine (R01291, EC 4.4.1.21). Catalysed by S-ribosylhomocysteine lyase: luxS (BCB4264_A4917).
(5) L-Homocysteine => L-Cystathionine. O-Acetyl-L-serine + L-Homocysteine <=> L-Cystathionine + Acetate (R10305, EC 2.5.1.134). Catalysed by cystathionine beta-synthase (O-acetyl-L-serine): cysM (BCB4264_A4492).
(6) L-Cystathionine => L-Cysteine. L-Cystathionine + H2O <=> L-Cysteine + Ammonia + 2-Oxobutanoate (R01001, EC 4.4.1.1). Catalysed by cystathionine gamma-lyase / homocysteine desulfhydrase: BCB4264_A4491.

[Pentose phosphate pathway, non-oxidative phase, fructose-6P => ribose-5P (module M00007, complete in this genome)]
(1) D-Fructose 6-phosphate + D-Glyceraldehyde 3-phosphate <=> D-Erythrose 4-phosphate + D-Xylulose 5-phosphate (R01067, EC 2.2.1.1). Catalysed by transketolase: tkt1 (BCB4264_A3388), tkt2 (BCB4264_A3790).
(2) D-Erythrose 4-phosphate + D-Fructose 6-phosphate <=> Sedoheptulose 7-phosphate + D-Glyceraldehyde 3-phosphate. Sedoheptulose 7-phosphate + D-Glyceraldehyde 3-phosphate <=> D-Erythrose 4-phosphate + D-Fructose 6-phosphate (R08575, EC 2.2.1.2). Catalysed by transaldolase: BCB4264_A0702, BCB4264_A3386.
(3) Sedoheptulose 7-phosphate + D-Glyceraldehyde 3-phosphate <=> D-Ribose 5-phosphate + D-Xylulose 5-phosphate (R01641, EC 2.2.1.1). Catalysed by transketolase: tkt1, tkt2.
(4) D-Xylulose 5-phosphate <=> D-Ribulose 5-phosphate. D-Ribulose 5-phosphate <=> D-Xylulose 5-phosphate (R01529, EC 5.1.3.1). Catalysed by ribulose-phosphate 3-epimerase: rpe (BCB4264_A3959).
(5) D-Ribulose 5-phosphate <=> D-Ribose 5-phosphate. D-Ribose 5-phosphate <=> D-Ribulose 5-phosphate (R01056, EC 5.3.1.6). Catalysed by ribose 5-phosphate isomerase A: rpiA (BCB4264_A2801); ribose 5-phosphate isomerase B: BCB4264_A5440.

[Citrate cycle, first carbon oxidation, oxaloacetate => 2-oxoglutarate (module M00010, complete in this genome)]
(1) Oxaloacetate + Acetyl-CoA => Citrate. Citrate + CoA <=> Acetyl-CoA + H2O + Oxaloacetate (R00351, EC 2.3.3.1, 2.3.3.5). Catalysed by citrate synthase: mmgD (BCB4264_A2315), citZ (BCB4264_A4704).
(2) Citrate => Isocitrate. Citrate <=> cis-Aconitate + H2O (R01325, EC 4.2.1.3). Catalysed by aconitate hydratase: acnA (BCB4264_A3724). Then: Isocitrate <=> cis-Aconitate + H2O (R01900, EC 4.2.1.3). Catalysed by aconitate hydratase: acnA. Alternatively: Citrate <=> Isocitrate (R01324, EC 4.2.1.3). Catalysed by aconitate hydratase: acnA.
(3) Isocitrate => 2-Oxoglutarate. Isocitrate + NADP+ <=> Oxalosuccinate + NADPH + H+ (R01899, EC 1.1.1.42). Catalysed by isocitrate dehydrogenase: citC (BCB4264_A4703). Then: Oxalosuccinate <=> 2-Oxoglutarate + CO2 (R00268, EC 1.1.1.42). Catalysed by isocitrate dehydrogenase: citC. Alternatively: Isocitrate + NADP+ <=> 2-Oxoglutarate + CO2 + NADPH + H+ (R00267, EC 1.1.1.42). Catalysed by isocitrate dehydrogenase: citC.

[Proline biosynthesis, glutamate => proline (module M00015, complete in this genome)]
(1) L-Glutamate => L-Glutamyl 5-phosphate. ATP + L-Glutamate <=> ADP + L-Glutamyl 5-phosphate (R00239, EC 2.7.2.11). Catalysed by glutamate 5-kinase: proB (BCB4264_A2994).
(2) L-Glutamyl 5-phosphate => L-Glutamate 5-semialdehyde. L-Glutamate 5-semialdehyde + Orthophosphate + NADP+ <=> L-Glutamyl 5-phosphate + NADPH + H+ (R03313, EC 1.2.1.41). Catalysed by glutamate-5-semialdehyde dehydrogenase: proA (BCB4264_A2993).
(3) L-Glutamate 5-semialdehyde => (S)-1-Pyrroline-5-carboxylate. L-Glutamate 5-semialdehyde <=> (S)-1-Pyrroline-5-carboxylate + H2O (R03314). Non-enzymatic.
(4) (S)-1-Pyrroline-5-carboxylate => L-Proline. L-Proline + NADP+ <=> (S)-1-Pyrroline-5-carboxylate + NADPH + H+ (R01251, EC 1.5.1.2). Catalysed by pyrroline-5-carboxylate reductase: BCB4264_A0223, proC1 (BCB4264_A2995), proC2 (BCB4264_A3132), proC3 (BCB4264_A4246).

[Arginine biosynthesis, ornithine => arginine (module M00844, complete in this genome)]
(1) Carbamoyl phosphate + L-Ornithine => L-Citrulline. Carbamoyl phosphate + L-Ornithine <=> Orthophosphate + L-Citrulline (R01398, EC 2.1.3.3). Catalysed by ornithine carbamoyltransferase: argF1 (BCB4264_A0421), argF2 (BCB4264_A4238).
(2) L-Citrulline + L-Aspartate => N-(L-Arginino)succinate. ATP + L-Citrulline + L-Aspartate <=> AMP + Diphosphate + N-(L-Arginino)succinate (R01954, EC 6.3.4.5). Catalysed by argininosuccinate synthase: argG (BCB4264_A4738).
(3) N-(L-Arginino)succinate => L-Arginine + Fumarate. N-(L-Arginino)succinate <=> Fumarate + L-Arginine (R01086, EC 4.3.2.1). Catalysed by argininosuccinate lyase: argH1 (BCB4264_A3657), argH2 (BCB4264_A4737).

[Cysteine biosynthesis, serine => cysteine (module M00021, complete in this genome)]
(1) L-Serine => O-Acetyl-L-serine. L-Serine + Acetyl-CoA <=> O-Acetyl-L-serine + CoA (R00586, EC 2.3.1.30). Catalysed by serine O-acetyltransferase: cysE (BCB4264_A0109).
(2) O-Acetyl-L-serine + Hydrogen sulfide => L-Cysteine. O-Acetyl-L-serine + Hydrogen sulfide <=> L-Cysteine + Acetate (R00897, EC 2.5.1.47). Catalysed by cysteine synthase: cysK1 (BCB4264_A0075), cysK2 (BCB4264_A1837).

[Lysine biosynthesis, succinyl-DAP pathway, aspartate => lysine (module M00016, partly present)]
(1) L-Aspartate => 4-Phospho-L-aspartate. Reaction R00480 (dapG1, dapG2), as in step 1 of module M00525.
(2) 4-Phospho-L-aspartate => L-Aspartate 4-semialdehyde. Reaction R02291 (asd, asd2), as in step 2 of module M00525.
(3) L-Aspartate 4-semialdehyde => (2S,4S)-4-Hydroxy-2,3,4,5-tetrahydrodipicolinate. Reaction R10147 (dapA1, dapA2), as in step 3 of module M00525.
(4) (2S,4S)-4-Hydroxy-2,3,4,5-tetrahydrodipicolinate => 2,3,4,5-Tetrahydrodipicolinate. Reaction R04198 (dapB), as in step 4 of module M00525. Alternatively: Reaction R04199 (dapB), as in step 4 of module M00525.
(5) 2,3,4,5-Tetrahydrodipicolinate => N-Succinyl-2-L-amino-6-oxoheptanedioate. Reaction R04365. No gene is listed for this step.
(6) N-Succinyl-2-L-amino-6-oxoheptanedioate => N-Succinyl-LL-2,6-diaminoheptanedioate. N-Succinyl-LL-2,6-diaminoheptanedioate + 2-Oxoglutarate <=> N-Succinyl-2-L-amino-6-oxoheptanedioate + L-Glutamate (R04475, EC 2.6.1.17). Catalysed by acetylornithine/N-succinyldiaminopimelate aminotransferase: BCB4264_A3025, argD.
(7) N-Succinyl-LL-2,6-diaminoheptanedioate => LL-2,6-Diaminoheptanedioate. N-Succinyl-LL-2,6-diaminoheptanedioate + H2O <=> Succinate + LL-2,6-Diaminoheptanedioate (R02734, EC 3.5.1.18). Catalysed by succinyl-diaminopimelate desuccinylase: BCB4264_A4816.
(8) LL-2,6-Diaminoheptanedioate => meso-2,6-Diaminoheptanedioate. Reaction R02735 (dapF), as in step 8 of module M00525.
(9) meso-2,6-Diaminoheptanedioate => L-Lysine. Reaction R00451 (lysA), as in step 9 of module M00525.

[Isoleucine biosynthesis, pyruvate => 2-oxobutanoate (module M00535, partly present)]
(1) Pyruvate => (R)-2-Methylmalate. Reaction R07399. No gene is listed for this step.
(2) (R)-2-Methylmalate => 2-Methylmaleate. (R)-2-Methylmalate <=> 2-Methylmaleate + H2O (R03896, EC 4.2.1.35). Catalysed by 3-isopropylmalate/(R)-2-methylmalate dehydratase large subunit: leuC (BCB4264_A1455); 3-isopropylmalate/(R)-2-methylmalate dehydratase small subunit: leuD (BCB4264_A1456).
(3) 2-Methylmaleate => D-erythro-3-Methylmalate. 2-Methylmaleate + H2O <=> D-erythro-3-Methylmalate (R03898, EC 4.2.1.35). Catalysed by 3-isopropylmalate/(R)-2-methylmalate dehydratase large subunit: leuC; 3-isopropylmalate/(R)-2-methylmalate dehydratase small subunit: leuD.
(4) D-erythro-3-Methylmalate => 2-Oxobutanoate. 2-Oxobutanoate + CO2 + NADH + H+ <=> D-erythro-3-Methylmalate + NAD+ (R00994, EC 1.1.1.85). Catalysed by 3-isopropylmalate dehydrogenase: leuB (BCB4264_A1454).

[Serine biosynthesis, glycerate-3P => serine (module M00020, partly present)]
(1) 3-Phospho-D-glycerate <=> 3-Phosphonooxypyruvate. 3-Phospho-D-glycerate + NAD+ <=> 3-Phosphonooxypyruvate + NADH + H+ (R01513, EC 1.1.1.95). Catalysed by D-3-phosphoglycerate dehydrogenase / 2-oxoglutarate reductase: BCB4264_A3260.
(2) 3-Phosphonooxypyruvate <=> O-Phospho-L-serine. O-Phospho-L-serine + 2-Oxoglutarate <=> 3-Phosphonooxypyruvate + L-Glutamate (R04173, EC 2.6.1.52). Catalysed by phosphoserine aminotransferase: serC (BCB4264_A3261).
(3) O-Phospho-L-serine => L-Serine. Reaction R00582. No gene is listed for this step.

[Formaldehyde assimilation, ribulose monophosphate pathway (module M00345, partly present)]
(1) D-Ribulose 5-phosphate + Formaldehyde <=> D-arabino-Hex-3-ulose 6-phosphate. Reaction R05338. No gene is listed for this step.
(2) D-arabino-Hex-3-ulose 6-phosphate <=> D-Fructose 6-phosphate. Reaction R05339. No gene is listed for this step.
(3) D-Fructose 6-phosphate <=> D-Fructose 1,6-bisphosphate. ATP + D-Fructose 6-phosphate <=> ADP + D-Fructose 1,6-bisphosphate (R00756, EC 2.7.1.11). Catalysed by 6-phosphofructokinase 1: pfkA (BCB4264_A4709).
(4) D-Fructose 1,6-bisphosphate <=> D-Glyceraldehyde 3-phosphate. D-Fructose 1,6-bisphosphate <=> Glycerone phosphate + D-Glyceraldehyde 3-phosphate (R01068, EC 4.1.2.13). Catalysed by fructose-bisphosphate aldolase, class II: fba2 (BCB4264_A5458).

[Further reactions]
N-Acetyl-L-citrulline => L-Citrulline. N-Acetyl-L-citrulline + H2O <=> Acetate + L-Citrulline (R09107, EC 3.5.1.16). Catalysed by acetylornithine deacetylase: BCB4264_A2278.
2,3,4,5-Tetrahydrodipicolinate => LL-2,6-Diaminoheptanedioate. LL-2,6-Diaminoheptanedioate + 2-Oxoglutarate <=> 2,3,4,5-Tetrahydrodipicolinate + L-Glutamate + H2O (R07613, EC 2.6.1.83). Catalysed by LL-diaminopimelate aminotransferase: BCB4264_A2916.
L-Threonine => 2-Oxobutanoate. L-Threonine <=> 2-Oxobutanoate + Ammonia (R00996, EC 4.3.1.19). Catalysed by threonine dehydratase: ilvA (BCB4264_A1855), tdcB (BCB4264_A2424).
L-Arginine => L-Ornithine + Urea. L-Arginine + H2O <=> L-Ornithine + Urea (R00551, EC 3.5.3.1). Catalysed by arginase: rocF (BCB4264_A0186).
O-Phospho-L-homoserine => L-Threonine. O-Phospho-L-homoserine + H2O <=> L-Threonine + Orthophosphate (R01466, EC 4.2.3.1). Catalysed by threonine synthase: thrC (BCB4264_A1971).
Chorismate <=> Prephenate (R01715, EC 5.4.99.5). Catalysed by 3-deoxy-7-phosphoheptulonate synthase / chorismate mutase: BCB4264_A2960, aroF.
Prephenate => Phenylpyruvate. Prephenate <=> Phenylpyruvate + H2O + CO2 (R01373, EC 4.2.1.51). Catalysed by prephenate dehydratase: pheA (BCB4264_A4552).
Phenylpyruvate => L-Phenylalanine. L-Phenylalanine + 2-Oxoglutarate <=> Phenylpyruvate + L-Glutamate (R00694, EC 2.6.1.1, 2.6.1.9). Catalysed by aspartate aminotransferase: aspB (BCB4264_A1601); histidinol-phosphate aminotransferase: hisC1, hisC2.
Prephenate => 3-(4-Hydroxyphenyl)pyruvate. Prephenate + NAD+ <=> 3-(4-Hydroxyphenyl)pyruvate + CO2 + NADH + H+ (R01728, EC 1.3.1.12). Catalysed by prephenate dehydrogenase: tyrA (BCB4264_A2957).
3-(4-Hydroxyphenyl)pyruvate => L-Tyrosine. L-Tyrosine + 2-Oxoglutarate <=> 3-(4-Hydroxyphenyl)pyruvate + L-Glutamate (R00734, EC 2.6.1.1, 2.6.1.9). Catalysed by aspartate aminotransferase: aspB; histidinol-phosphate aminotransferase: hisC1, hisC2.
L-Arogenate => L-Phenylalanine. L-Arogenate <=> L-Phenylalanine + H2O + CO2 (R00691, EC 4.2.1.51). Catalysed by prephenate dehydratase: pheA.
D-Ribose 5-phosphate => 5-Phospho-alpha-D-ribose 1-diphosphate. ATP + D-Ribose 5-phosphate <=> AMP + 5-Phospho-alpha-D-ribose 1-diphosphate (R01049, EC 2.7.6.1). Catalysed by ribose-phosphate pyrophosphokinase: prsA (BCB4264_A0055).
Pyruvate => Oxaloacetate. ATP + Pyruvate + HCO3- <=> ADP + Orthophosphate + Oxaloacetate (R00344, EC 6.4.1.1). Catalysed by pyruvate carboxylase: pyc (BCB4264_A4050).
3-Methyl-2-oxobutanoic acid => alpha-Isopropylmalate. alpha-Isopropylmalate + CoA <=> Acetyl-CoA + 3-Methyl-2-oxobutanoic acid + H2O (R01213, EC 2.3.3.13). Catalysed by 2-isopropylmalate synthase: leuA (BCB4264_A1453).
alpha-Isopropylmalate => (2R,3S)-3-Isopropylmalate. (2R,3S)-3-Isopropylmalate <=> alpha-Isopropylmalate (R10170, EC 4.2.1.33). Catalysed by 3-isopropylmalate/(R)-2-methylmalate dehydratase large subunit: leuC; 3-isopropylmalate/(R)-2-methylmalate dehydratase small subunit: leuD.
(2R,3S)-3-Isopropylmalate => 4-Methyl-2-oxopentanoate. (2R,3S)-3-Isopropylmalate + NAD+ <=> 4-Methyl-2-oxopentanoate + CO2 + NADH + H+ (R10052, EC 1.1.1.85). Catalysed by 3-isopropylmalate dehydrogenase: leuB.
L-Aspartate <=> Oxaloacetate. L-Aspartate + 2-Oxoglutarate <=> Oxaloacetate + L-Glutamate (R00355, EC 2.6.1.1). Catalysed by aspartate aminotransferase: aspB.
L-Aspartate => L-Asparagine. ATP + L-Aspartate + Ammonia <=> AMP + Diphosphate + L-Asparagine (R00483, EC 6.3.1.1). Catalysed by aspartate--ammonia ligase: asnA (BCB4264_A1819).
L-Aspartate => L-Asparagine. ATP + L-Aspartate + L-Glutamine + H2O <=> AMP + Diphosphate + L-Asparagine + L-Glutamate (R00578, EC 6.3.5.4). Catalysed by asparagine synthase (glutamine-hydrolysing): asnO1 (BCB4264_A1207), asnO2 (BCB4264_A1767), asnO3 (BCB4264_A2233).
L-Glutamate => L-Glutamine. ATP + L-Glutamate + Ammonia <=> ADP + Orthophosphate + L-Glutamine (R00253, EC 6.3.1.2). Catalysed by glutamine synthetase: glnA (BCB4264_A3803).
L-Glutamine => L-Glutamate. 2 L-Glutamate + NADP+ <=> L-Glutamine + 2-Oxoglutarate + NADPH + H+ (R00114, EC 1.4.1.13). Catalysed by glutamate synthase (NADPH) large chain: BCB4264_A0535.
Glycine <=> L-Serine. 5,10-Methylenetetrahydrofolate + Glycine + H2O <=> Tetrahydrofolate + L-Serine (R00945, EC 2.1.2.1). Catalysed by glycine hydroxymethyltransferase: glyA (BCB4264_A5438).
L-Serine => Pyruvate. L-Serine <=> Pyruvate + Ammonia (R00220, EC 4.3.1.17, 4.3.1.19). Catalysed by L-serine dehydratase: sdaAB1 (BCB4264_A2482), sdaAA1 (BCB4264_A2483), sdaAA2 (BCB4264_A4247), sdaAB2 (BCB4264_A4248); threonine dehydratase: ilvA, tdcB.
(S)-1-Pyrroline-5-carboxylate => L-Proline. L-Proline + NAD+ <=> (S)-1-Pyrroline-5-carboxylate + NADH + H+ (R01248, EC 1.5.1.2). Catalysed by pyrroline-5-carboxylate reductase: BCB4264_A0223, proC1, proC2, proC3.
O-Phospho-L-serine => L-Cysteine. O-Phospho-L-serine + Hydrogen sulfide <=> L-Cysteine + Orthophosphate (R07274, EC 2.5.1.47). Catalysed by cysteine synthase: cysK1, cysK2.
L-Phenylalanine => L-Tyrosine. Tetrahydrobiopterin + L-Phenylalanine + Oxygen <=> Dihydrobiopterin + L-Tyrosine + H2O (R01795, EC 1.14.16.1). Catalysed by phenylalanine-4-hydroxylase: BCB4264_A4477.
L-Histidinol => L-Histidine. L-Histidinol + 2 NAD+ + H2O <=> L-Histidine + 2 NADH + 2 H+ (R01158, EC 1.1.1.23). Catalysed by histidinol dehydrogenase: hisD.
L-Leucine <=> 4-Methyl-2-oxopentanoate. L-Leucine + 2-Oxoglutarate <=> 4-Methyl-2-oxopentanoate + L-Glutamate (R01090, EC 2.6.1.42). Catalysed by branched-chain amino acid aminotransferase: ilvE1, ilvE2.

[Modules complete in this genome]
Lysine biosynthesis, DAP aminotransferase pathway, aspartate => lysine (M00527)
Valine/isoleucine biosynthesis, pyruvate => valine / 2-oxobutanoate => isoleucine (M00019)
Cysteine biosynthesis, serine => cysteine (M00021)
Shikimate pathway, phosphoenolpyruvate + erythrose-4P => chorismate (M00022)
Tryptophan biosynthesis, chorismate => tryptophan (M00023)
Histidine biosynthesis, PRPP => histidine (M00026)
Ornithine biosynthesis, glutamate => ornithine (M00028)
Citrate cycle, first carbon oxidation, oxaloacetate => 2-oxoglutarate (M00010)
Glycolysis, core module involving three-carbon compounds (M00002)
PRPP biosynthesis, ribose-5P => PRPP (M00005)
Lysine biosynthesis, acetyl-DAP pathway, aspartate => lysine (M00525)
Pentose phosphate pathway, non-oxidative phase, fructose-6P => ribose-5P (M00007)
Proline biosynthesis, glutamate => proline (M00015)
Methionine biosynthesis, aspartate => homoserine => methionine (M00017)
Threonine biosynthesis, aspartate => homoserine => threonine (M00018)
Isoleucine biosynthesis, threonine => 2-oxobutanoate => isoleucine (M00570)
Leucine biosynthesis, 2-oxoisovalerate => 2-oxoisocaproate (M00432)
Cysteine biosynthesis, methionine => cysteine (M00609)
Arginine biosynthesis, ornithine => arginine (M00844)
